Cardiolipin Biosynthesis CL(15:0/i-15:0/i-15:0/18:2(9Z,11Z)) (SMP0223014)

Organism: Homo sapiens
Category: Metabolite Pathway / Metabolic

Reactions among these elements:
1. Dihydroxyacetone phosphate + NADH => Glycerol 3-phosphate + NAD; catalyst: Glycerol-3-phosphate dehydrogenase [NAD(+)], cytoplasmic (GPD1)
2. CDP-DG(15:0/15:0) + Glycerol 3-phosphate => PGP(15:0/15:0) + Cytidine monophosphate; catalyst: CDP-diacylglycerol--glycerol-3-phosphate 3-phosphatidyltransferase, mitochondrial

Proteins:
Glycerol-3-phosphate dehydrogenase [NAD(+)], cytoplasmic (GPD1, P21695); 1-Acyl-sn-glycerol-3-phosphate acyltransferase epsilon (AGPAT5, Q9NUQ2); Phosphatidate cytidylyltransferase 2 (CDS2, O95674); CDP-diacylglycerol--glycerol-3-phosphate 3-phosphatidyltransferase, mitochondrial (PGS1, Q32NB8); Phosphatidylglycerophosphatase and protein-tyrosine phosphatase 1 (PTPMT1, Q8WUK0); Cardiolipin synthase (CRLS1, Q9UJA2); Glycerol-3-phosphate acyltransferase

Genes in the diagram:
GPAM

Metabolites:
CDP-DG(15:0/15:0); Coenzyme A; Cytidine monophosphate; Cytidine triphosphate; Dihydroxyacetone phosphate; Glycerol 3-phosphate; Hydrogen Ion; LysoPA(15:0/0:0); NAD; NADH; Oleoyl-CoA; PA(15:0/15:0); PG(16:0/16:0); PGP(15:0/15:0); Phosphate; Pyrophosphate; Tetradecanoyl-CoA ; Water

Summary:
Cardiolipin (CL) is an important component of the inner mitochondrial membrane where it constitutes about 20% of the total lipid composition. It is essential for the optimal function of numerous enzymes that are involved in mitochondrial energy metabolism (Wikipedia). Cardiolipin biosynthesis occurs mainly in the mitochondria, but there also exists an alternative synthesis route for CDP-diacylglycerol that takes place in the endoplasmic reticulum. This second route may supplement this pathway. All membrane-localized enzymes are coloured dark green in the image. First, dihydroxyacetone phosphate (or glycerone phosphate) from glycolysis is used by the cytosolic enzyme glycerol-3-phosphate dehydrogenase [NAD(+)] to synthesize sn-glycerol 3-phosphate. Second, the mitochondrial outer membrane enzyme glycerol-3-phosphate acyltransferase esterifies an acyl-group to the sn-1 position of sn-glycerol 3-phosphate to form 1-acyl-sn-glycerol 3-phosphate (lysophosphatidic acid or LPA). Third, the enzyme 1-acyl-sn-glycerol-3-phosphate acyltransferase converts LPA into phosphatidic acid (PA or 1,2-diacyl-sn-glycerol 3-phosphate) by esterifying an acyl-group to the sn-2 position of the glycerol backbone. PA is then transferred to the inner mitochondrial membrane to continue cardiolipin synthesis. Fourth, magnesium-dependent phosphatidate cytidylyltransferase catalyzes the conversion of PA into CDP-diacylglycerol. Fifth, CDP-diacylglycerol--glycerol-3-phosphate 3-phosphatidyltransferase synthesizes phosphatidylglycerophosphate (PGP). Sixth, phosphatidylglycerophosphatase and protein-tyrosine phosphatase dephosphorylates PGP to form phosphatidylglycerol (PG). Last, cardiolipin synthase catalyzes the synthesis of cardiolipin by transferring a phosphatidyl group from a second CDP-diacylglycerol to PG. It requires a divalent metal cation cofactor.

References:
PMID 16678169, PMID 21173190, PMID 22409430, PMID 16460752, PMID 24549054, PMID 7772607, PMID 14702039, PMID 17974005